# Fatty acid biosynthesis - Shigella flexneri 2457T (serotype 2a)
KEGG pathway sfx00061
Organism: Shigella flexneri 2457T (serotype 2a) (Prokaryotes > Bacteria > Enterobacteria > Shigella)
Derived from the reference map by orthology, which does not show that the pathway is active here.
Class: Metabolism > Lipid metabolism

[Fatty acid biosynthesis, elongation (module M00083, complete in this genome)]
(1) Acetyl-[acyl-carrier protein] + Malonyl-[acyl-carrier protein] => Acetoacetyl-[acp]. Acetyl-[acyl-carrier protein] + Malonyl-[acyl-carrier protein] <=> Acetoacetyl-[acp] + CO2 + Acyl-carrier protein (R04355, EC 2.3.1.179, 2.3.1.41). Catalysed by 3-oxoacyl-[acyl-carrier-protein] synthase I: fabB (S2534); 3-oxoacyl-[acyl-carrier-protein] synthase II: fabF (S1179).
(2) Acetoacetyl-[acp] <=> (3R)-3-Hydroxybutanoyl-[acyl-carrier protein]. (3R)-3-Hydroxybutanoyl-[acyl-carrier protein] + NADP+ <=> Acetoacetyl-[acp] + NADPH + H+ (R04533, EC 1.1.1.100). Catalysed by 3-oxoacyl-[acyl-carrier protein] reductase: fabG (S1177).
(3) (3R)-3-Hydroxybutanoyl-[acyl-carrier protein] <=> But-2-enoyl-[acyl-carrier protein]. (3R)-3-Hydroxybutanoyl-[acyl-carrier protein] <=> But-2-enoyl-[acyl-carrier protein] + H2O (R04428, EC 4.2.1.59). Catalysed by 3-hydroxyacyl-[acyl-carrier protein] dehydratase / trans-2-decenoyl-[acyl-carrier protein] isomerase: fabA (S1020); 3-hydroxyacyl-[acyl-carrier-protein] dehydratase: fabZ (S0173).
(4) But-2-enoyl-[acyl-carrier protein] <=> Butyryl-[acp]. Butyryl-[acp] + NAD+ <=> But-2-enoyl-[acyl-carrier protein] + NADH + H+ (R04429, EC 1.3.1.9). Catalysed by enoyl-[acyl-carrier protein] reductase I: fabI (S1375). Alternatively: Butyryl-[acp] + NADP+ <=> But-2-enoyl-[acyl-carrier protein] + NADPH + H+ (R04430, EC 1.3.1.10). Catalysed by enoyl-[acyl-carrier protein] reductase I: fabI.
(5) Butyryl-[acp] + Malonyl-[acyl-carrier protein] => 3-Oxohexanoyl-[acp]. Butyryl-[acp] + Malonyl-[acyl-carrier protein] <=> 3-Oxohexanoyl-[acp] + CO2 + Acyl-carrier protein (R04952, EC 2.3.1.179, 2.3.1.41). Catalysed by 3-oxoacyl-[acyl-carrier-protein] synthase I: fabB; 3-oxoacyl-[acyl-carrier-protein] synthase II: fabF.
(6) 3-Oxohexanoyl-[acp] <=> (3R)-3-Hydroxyhexanoyl-[acyl-carrier protein]. (3R)-3-Hydroxyhexanoyl-[acyl-carrier protein] + NADP+ <=> 3-Oxohexanoyl-[acp] + NADPH + H+ (R04953, EC 1.1.1.100). Catalysed by 3-oxoacyl-[acyl-carrier protein] reductase: fabG.
(7) (3R)-3-Hydroxyhexanoyl-[acyl-carrier protein] <=> trans-Hex-2-enoyl-[acp]. (3R)-3-Hydroxyhexanoyl-[acyl-carrier protein] <=> trans-Hex-2-enoyl-[acp] + H2O (R04954, EC 4.2.1.59). Catalysed by 3-hydroxyacyl-[acyl-carrier protein] dehydratase / trans-2-decenoyl-[acyl-carrier protein] isomerase: fabA; 3-hydroxyacyl-[acyl-carrier-protein] dehydratase: fabZ.
(8) trans-Hex-2-enoyl-[acp] <=> Hexanoyl-[acp]. Hexanoyl-[acp] + NAD+ <=> trans-Hex-2-enoyl-[acp] + NADH + H+ (R04955, EC 1.3.1.9). Catalysed by enoyl-[acyl-carrier protein] reductase I: fabI. Alternatively: Hexanoyl-[acp] + NADP+ <=> trans-Hex-2-enoyl-[acp] + NADPH + H+ (R04956, EC 1.3.1.10). Catalysed by enoyl-[acyl-carrier protein] reductase I: fabI.
(9) Hexanoyl-[acp] + Malonyl-[acyl-carrier protein] => 3-Oxooctanoyl-[acp]. Hexanoyl-[acp] + Malonyl-[acyl-carrier protein] <=> 3-Oxooctanoyl-[acp] + CO2 + Acyl-carrier protein (R04957, EC 2.3.1.179, 2.3.1.41). Catalysed by 3-oxoacyl-[acyl-carrier-protein] synthase I: fabB; 3-oxoacyl-[acyl-carrier-protein] synthase II: fabF.
(10) 3-Oxooctanoyl-[acp] <=> (3R)-3-Hydroxyoctanoyl-[acyl-carrier protein]. (3R)-3-Hydroxyoctanoyl-[acyl-carrier protein] + NADP+ <=> 3-Oxooctanoyl-[acp] + NADPH + H+ (R04536, EC 1.1.1.100). Catalysed by 3-oxoacyl-[acyl-carrier protein] reductase: fabG.
(11) (3R)-3-Hydroxyoctanoyl-[acyl-carrier protein] <=> trans-Oct-2-enoyl-[acp]. (3R)-3-Hydroxyoctanoyl-[acyl-carrier protein] <=> trans-Oct-2-enoyl-[acp] + H2O (R04537, EC 4.2.1.59). Catalysed by 3-hydroxyacyl-[acyl-carrier protein] dehydratase / trans-2-decenoyl-[acyl-carrier protein] isomerase: fabA; 3-hydroxyacyl-[acyl-carrier-protein] dehydratase: fabZ.
(12) trans-Oct-2-enoyl-[acp] <=> Octanoyl-[acp]. Octanoyl-[acp] + NAD+ <=> trans-Oct-2-enoyl-[acp] + NADH + H+ (R04958, EC 1.3.1.9). Catalysed by enoyl-[acyl-carrier protein] reductase I: fabI. Alternatively: Octanoyl-[acp] + NADP+ <=> trans-Oct-2-enoyl-[acp] + NADPH + H+ (R04959, EC 1.3.1.10). Catalysed by enoyl-[acyl-carrier protein] reductase I: fabI.
(13) Octanoyl-[acp] + Malonyl-[acyl-carrier protein] => 3-Oxodecanoyl-[acp]. Octanoyl-[acp] + Malonyl-[acyl-carrier protein] <=> 3-Oxodecanoyl-[acp] + CO2 + Acyl-carrier protein (R04960, EC 2.3.1.179, 2.3.1.41). Catalysed by 3-oxoacyl-[acyl-carrier-protein] synthase I: fabB; 3-oxoacyl-[acyl-carrier-protein] synthase II: fabF.
(14) 3-Oxodecanoyl-[acp] <=> (3R)-3-Hydroxydecanoyl-[acyl-carrier protein]. (3R)-3-Hydroxydecanoyl-[acyl-carrier protein] + NADP+ <=> 3-Oxodecanoyl-[acp] + NADPH (R04534, EC 1.1.1.100). Catalysed by 3-oxoacyl-[acyl-carrier protein] reductase: fabG.
(15) (3R)-3-Hydroxydecanoyl-[acyl-carrier protein] <=> trans-Dec-2-enoyl-[acp]. (3R)-3-Hydroxydecanoyl-[acyl-carrier protein] <=> trans-Dec-2-enoyl-[acp] + H2O (R04535, EC 4.2.1.59). Catalysed by 3-hydroxyacyl-[acyl-carrier protein] dehydratase / trans-2-decenoyl-[acyl-carrier protein] isomerase: fabA; 3-hydroxyacyl-[acyl-carrier-protein] dehydratase: fabZ.
(16) trans-Dec-2-enoyl-[acp] <=> Decanoyl-[acp]. Decanoyl-[acp] + NAD+ <=> trans-Dec-2-enoyl-[acp] + NADH + H+ (R04961, EC 1.3.1.9). Catalysed by enoyl-[acyl-carrier protein] reductase I: fabI. Alternatively: Decanoyl-[acp] + NADP+ <=> trans-Dec-2-enoyl-[acp] + NADPH + H+ (R04962, EC 1.3.1.10). Catalysed by enoyl-[acyl-carrier protein] reductase I: fabI.
(17) Decanoyl-[acp] + Malonyl-[acyl-carrier protein] => 3-Oxododecanoyl-[acp]. Decanoyl-[acp] + Malonyl-[acyl-carrier protein] <=> 3-Oxododecanoyl-[acp] + CO2 + Acyl-carrier protein (R04963, EC 2.3.1.179, 2.3.1.41). Catalysed by 3-oxoacyl-[acyl-carrier-protein] synthase I: fabB; 3-oxoacyl-[acyl-carrier-protein] synthase II: fabF.
(18) 3-Oxododecanoyl-[acp] <=> (3R)-3-Hydroxydodecanoyl-[acyl-carrier protein]. (3R)-3-Hydroxydodecanoyl-[acyl-carrier protein] + NADP+ <=> 3-Oxododecanoyl-[acp] + NADPH + H+ (R04964, EC 1.1.1.100). Catalysed by 3-oxoacyl-[acyl-carrier protein] reductase: fabG.
(19) (3R)-3-Hydroxydodecanoyl-[acyl-carrier protein] <=> trans-Dodec-2-enoyl-[acp]. (3R)-3-Hydroxydodecanoyl-[acyl-carrier protein] <=> trans-Dodec-2-enoyl-[acp] + H2O (R04965, EC 4.2.1.59). Catalysed by 3-hydroxyacyl-[acyl-carrier protein] dehydratase / trans-2-decenoyl-[acyl-carrier protein] isomerase: fabA; 3-hydroxyacyl-[acyl-carrier-protein] dehydratase: fabZ.
(20) trans-Dodec-2-enoyl-[acp] <=> Dodecanoyl-[acyl-carrier protein]. Dodecanoyl-[acyl-carrier protein] + NAD+ <=> trans-Dodec-2-enoyl-[acp] + NADH + H+ (R04724, EC 1.3.1.9). Catalysed by enoyl-[acyl-carrier protein] reductase I: fabI. Alternatively: Dodecanoyl-[acyl-carrier protein] + NADP+ <=> trans-Dodec-2-enoyl-[acp] + NADPH + H+ (R04725, EC 1.3.1.10). Catalysed by enoyl-[acyl-carrier protein] reductase I: fabI.
(21) Dodecanoyl-[acyl-carrier protein] + Malonyl-[acyl-carrier protein] => 3-Oxotetradecanoyl-[acp]. Dodecanoyl-[acyl-carrier protein] + Malonyl-[acyl-carrier protein] <=> 3-Oxotetradecanoyl-[acp] + CO2 + Acyl-carrier protein (R04726, EC 2.3.1.179, 2.3.1.41). Catalysed by 3-oxoacyl-[acyl-carrier-protein] synthase I: fabB; 3-oxoacyl-[acyl-carrier-protein] synthase II: fabF.
(22) 3-Oxotetradecanoyl-[acp] <=> (3R)-3-Hydroxytetradecanoyl-[acyl-carrier protein]. (3R)-3-Hydroxytetradecanoyl-[acyl-carrier protein] + NADP+ <=> 3-Oxotetradecanoyl-[acp] + NADPH + H+ (R04566, EC 1.1.1.100). Catalysed by 3-oxoacyl-[acyl-carrier protein] reductase: fabG.
(23) (3R)-3-Hydroxytetradecanoyl-[acyl-carrier protein] <=> trans-Tetradec-2-enoyl-[acp]. (3R)-3-Hydroxytetradecanoyl-[acyl-carrier protein] <=> trans-Tetradec-2-enoyl-[acp] + H2O (R04568, EC 4.2.1.59). Catalysed by 3-hydroxyacyl-[acyl-carrier protein] dehydratase / trans-2-decenoyl-[acyl-carrier protein] isomerase: fabA; 3-hydroxyacyl-[acyl-carrier-protein] dehydratase: fabZ.
(24) trans-Tetradec-2-enoyl-[acp] <=> Tetradecanoyl-[acp]. Tetradecanoyl-[acp] + NAD+ <=> trans-Tetradec-2-enoyl-[acp] + NADH + H+ (R04966, EC 1.3.1.9). Catalysed by enoyl-[acyl-carrier protein] reductase I: fabI. Alternatively: Tetradecanoyl-[acp] + NADP+ <=> trans-Tetradec-2-enoyl-[acp] + NADPH + H+ (R04967, EC 1.3.1.10). Catalysed by enoyl-[acyl-carrier protein] reductase I: fabI.
(25) Tetradecanoyl-[acp] + Malonyl-[acyl-carrier protein] => 3-Oxohexadecanoyl-[acp]. Tetradecanoyl-[acp] + Malonyl-[acyl-carrier protein] <=> 3-Oxohexadecanoyl-[acp] + CO2 + Acyl-carrier protein (R04968, EC 2.3.1.179, 2.3.1.41). Catalysed by 3-oxoacyl-[acyl-carrier-protein] synthase I: fabB; 3-oxoacyl-[acyl-carrier-protein] synthase II: fabF.
(26) 3-Oxohexadecanoyl-[acp] <=> (3R)-3-Hydroxypalmitoyl-[acyl-carrier protein]. (3R)-3-Hydroxypalmitoyl-[acyl-carrier protein] + NADP+ <=> 3-Oxohexadecanoyl-[acp] + NADPH + H+ (R04543, EC 1.1.1.100). Catalysed by 3-oxoacyl-[acyl-carrier protein] reductase: fabG.
(27) (3R)-3-Hydroxypalmitoyl-[acyl-carrier protein] <=> trans-Hexadec-2-enoyl-[acp]. (3R)-3-Hydroxypalmitoyl-[acyl-carrier protein] <=> trans-Hexadec-2-enoyl-[acp] + H2O (R04544, EC 4.2.1.59). Catalysed by 3-hydroxyacyl-[acyl-carrier protein] dehydratase / trans-2-decenoyl-[acyl-carrier protein] isomerase: fabA; 3-hydroxyacyl-[acyl-carrier-protein] dehydratase: fabZ.
(28) trans-Hexadec-2-enoyl-[acp] <=> Hexadecanoyl-[acp]. Hexadecanoyl-[acp] + NAD+ <=> trans-Hexadec-2-enoyl-[acp] + NADH + H+ (R04969, EC 1.3.1.9). Catalysed by enoyl-[acyl-carrier protein] reductase I: fabI. Alternatively: Hexadecanoyl-[acp] + NADP+ <=> trans-Hexadec-2-enoyl-[acp] + NADPH + H+ (R04970, EC 1.3.1.10). Catalysed by enoyl-[acyl-carrier protein] reductase I: fabI.

[Fatty acid biosynthesis, initiation (module M00082, complete in this genome)]
(1) Acetyl-CoA <=> Malonyl-CoA. ATP + Acetyl-CoA + HCO3- <=> ADP + Orthophosphate + Malonyl-CoA (R00742, EC 6.4.1.2). Catalysed by acetyl-CoA carboxylase, biotin carboxylase subunit: accC (S3511); acetyl-CoA carboxylase carboxyl transferase subunit alpha: accA (S0178); acetyl-CoA carboxylase carboxyl transferase subunit beta: accD (S2527); acetyl-CoA carboxylase biotin carboxyl carrier protein: accB (S3510).
(2) Malonyl-CoA => Malonyl-[acyl-carrier protein]. Malonyl-CoA + Acyl-carrier protein <=> CoA + Malonyl-[acyl-carrier protein] (R01626, EC 2.3.1.39). Catalysed by [acyl-carrier-protein] S-malonyltransferase: fabD (S1176).
(3) From the substrate of step 1: Acetyl-CoA => Acetyl-[acyl-carrier protein]. Reaction R01624. No gene is listed for this step.
(4) Acetyl-[acyl-carrier protein] + Malonyl-[acyl-carrier protein] => Acetoacetyl-[acp]. Reaction R04355 (fabB, fabF), as in step 1 of module M00083.
* Alternative to steps 3-4: Acetyl-CoA + Malonyl-[acyl-carrier protein] => Acetoacetyl-[acp]. Acetyl-CoA + Malonyl-[acyl-carrier protein] <=> Acetoacetyl-[acp] + CoA + CO2 (R10707, EC 2.3.1.180). Catalysed by 3-oxoacyl-[acyl-carrier-protein] synthase III: fabH (S1175).

[Further reactions]
* Hexadecanoic acid => Palmitoyl-CoA. ATP + Hexadecanoic acid + CoA <=> AMP + Palmitoyl-CoA + Diphosphate (R01280, EC 6.2.1.3). Catalysed by long-chain-fatty-acid---CoA ligase: fadD (S1538).
* Acyl-[acyl-carrier protein] + Malonyl-[acyl-carrier protein] => 3-Oxoacyl-[acyl-carrier protein]. Acyl-[acyl-carrier protein] + Malonyl-[acyl-carrier protein] <=> 3-Oxoacyl-[acyl-carrier protein] + CO2 + Acyl-carrier protein (R02768, EC 2.3.1.179, 2.3.1.41). Catalysed by 3-oxoacyl-[acyl-carrier-protein] synthase I: fabB; 3-oxoacyl-[acyl-carrier-protein] synthase II: fabF.
* 3-Oxoacyl-[acyl-carrier protein] <=> (3R)-3-Hydroxyacyl-[acyl-carrier protein]. (3R)-3-Hydroxyacyl-[acyl-carrier protein] + NADP+ <=> 3-Oxoacyl-[acyl-carrier protein] + NADPH + H+ (R02767, EC 1.1.1.100). Catalysed by 3-oxoacyl-[acyl-carrier protein] reductase: fabG.
* (3R)-3-Hydroxyacyl-[acyl-carrier protein] <=> trans-2,3-Dehydroacyl-[acyl-carrier protein]. (3R)-3-Hydroxyacyl-[acyl-carrier protein] <=> trans-2,3-Dehydroacyl-[acyl-carrier protein] + H2O (R10208, EC 4.2.1.59). Catalysed by 3-hydroxyacyl-[acyl-carrier protein] dehydratase / trans-2-decenoyl-[acyl-carrier protein] isomerase: fabA; 3-hydroxyacyl-[acyl-carrier-protein] dehydratase: fabZ.
* trans-2,3-Dehydroacyl-[acyl-carrier protein] <=> Acyl-[acyl-carrier protein]. Acyl-[acyl-carrier protein] + NAD+ <=> trans-2,3-Dehydroacyl-[acyl-carrier protein] + NADH + H+ (R01403, EC 1.3.1.9). Catalysed by enoyl-[acyl-carrier protein] reductase I: fabI.
* trans-2,3-Dehydroacyl-[acyl-carrier protein] <=> Acyl-[acyl-carrier protein]. Acyl-[acyl-carrier protein] + NADP+ <=> trans-2,3-Dehydroacyl-[acyl-carrier protein] + NADPH + H+ (R01404, EC 1.3.1.10). Catalysed by enoyl-[acyl-carrier protein] reductase I: fabI.
* Hexadecanoyl-[acp] + Malonyl-[acyl-carrier protein] => 3-Oxostearoyl-[acp]. Hexadecanoyl-[acp] + Malonyl-[acyl-carrier protein] <=> 3-Oxostearoyl-[acp] + Acyl-carrier protein + CO2 (R07762, EC 2.3.1.179, 2.3.1.41). Catalysed by 3-oxoacyl-[acyl-carrier-protein] synthase I: fabB; 3-oxoacyl-[acyl-carrier-protein] synthase II: fabF.
* 3-Oxostearoyl-[acp] <=> (3R)-3-Hydroxyoctadecanoyl-[acyl-carrier protein]. 3-Oxostearoyl-[acp] + NADPH + H+ <=> (3R)-3-Hydroxyoctadecanoyl-[acyl-carrier protein] + NADP+ (R07763, EC 1.1.1.100). Catalysed by 3-oxoacyl-[acyl-carrier protein] reductase: fabG.
* (3R)-3-Hydroxyoctadecanoyl-[acyl-carrier protein] <=> (2E)-Octadecenoyl-[acp]. (3R)-3-Hydroxyoctadecanoyl-[acyl-carrier protein] <=> (2E)-Octadecenoyl-[acp] + H2O (R07764, EC 2.3.1.-, 4.2.1.-). Catalysed by 3-hydroxyacyl-[acyl-carrier-protein] dehydratase: fabZ.
* (2E)-Octadecenoyl-[acp] <=> Octadecanoyl-[acyl-carrier protein]. (2E)-Octadecenoyl-[acp] + NADH + H+ <=> Octadecanoyl-[acyl-carrier protein] + NAD+ (R07765, EC 1.3.1.9). Catalysed by enoyl-[acyl-carrier protein] reductase I: fabI.
* trans-Dec-2-enoyl-[acp] <=> cis-Dec-3-enoyl-[acp] (R07639, EC 5.3.3.14). Catalysed by 3-hydroxyacyl-[acyl-carrier protein] dehydratase / trans-2-decenoyl-[acyl-carrier protein] isomerase: fabA.
* Long-chain fatty acid => Long-chain acyl-CoA. ATP + Long-chain fatty acid + CoA <=> AMP + Diphosphate + Long-chain acyl-CoA (R00390, EC 6.2.1.3). Catalysed by long-chain-fatty-acid---CoA ligase: fadD.

[Other genes on the map]
* acpP (S1178): acyl carrier protein [K02078]
* S3224: hypothetical protein [K02078]

[Modules complete in this genome]
* beta-Oxidation, acyl-CoA synthesis (M00086)
* Fatty acid biosynthesis, initiation (M00082)
* Fatty acid biosynthesis, elongation (M00083)
